# Metabolic pathways - Neomicrococcus aestuarii (part 5 of 6)
KEGG pathway nae01100
Organism: Neomicrococcus aestuarii (Prokaryotes > Bacteria > Actinomycetota > Neomicrococcus)
Projected from a reference pathway through KEGG orthologs, so not all of it need apply to this organism.

Further reactions:
Mercaptopyruvate <=> L-Cysteine. L-Cysteine + 2-Oxoglutarate <=> Mercaptopyruvate + Glutamate (R00896, EC 2.6.1.1). Catalysed by aspartate aminotransferase: BHE16_11355.
Phosphoenolpyruvate <=> Pyruvate. Nucleoside triphosphate + Pyruvate <=> NDP + Phosphoenolpyruvate (R02320, EC 2.7.1.40). Catalysed by pyruvate kinase: BHE16_00935.
Oxaloacetate <=> L-Aspartate. L-Aspartate + H2O + Oxygen <=> Oxaloacetate + Ammonia + Hydrogen peroxide (R00357, EC 1.4.3.16). Catalysed by L-aspartate oxidase: BHE16_08790.
2-Oxoglutarate <=> Succinyl-CoA. 2-Oxoglutarate + CoA + NAD+ <=> Succinyl-CoA + CO2 + NADH + H+ (R08549, EC 1.2.1.105). Catalysed by dihydrolipoyl dehydrogenase: BHE16_00555; multifunctional 2-oxoglutarate metabolism enzyme: kgd.
D-Glutamate <=> D-Glutamine. D-Glutamine + H2O <=> D-Glutamate + Ammonia (R01579, EC 3.5.1.2). Catalysed by phosphoribosylformylglycinamidine synthase subunit PurQ / glutaminase: BHE16_06750.
2-Hydroxy-2,4-pentadienoate <=> 2-Hydroxy-6-oxoocta-2,4,7-trienoate. 2-Hydroxy-6-oxoocta-2,4,7-trienoate + H2O <=> 2-Hydroxy-2,4-pentadienoate + Acrylic acid (R05362, EC 3.7.1.9). Catalysed by 2-hydroxymuconate-semialdehyde hydrolase: BHE16_09080.
2-Methylpropanoyl-CoA <=> 2-Methylprop-2-enoyl-CoA. 2-Methylpropanoyl-CoA + Acceptor <=> 2-Methylprop-2-enoyl-CoA + Reduced acceptor (R02661, EC 1.3.8.5). Catalysed by short-chain 2-methylacyl-CoA dehydrogenase: BHE16_04245.
(S)-3-Hydroxyisobutyrate <=> (S)-Methylmalonate semialdehyde. (S)-3-Hydroxyisobutyrate + NAD+ <=> (S)-Methylmalonate semialdehyde + NADH + H+ (R05066, EC 1.1.1.31). Catalysed by 3-hydroxyisobutyrate dehydrogenase: BHE16_06615.
(S)-Methylmalonate semialdehyde <=> Propanoyl-CoA. (S)-Methylmalonate semialdehyde + CoA + NAD+ <=> Propanoyl-CoA + CO2 + NADH + H+ (R00935, EC 1.2.1.27). Catalysed by malonate-semialdehyde dehydrogenase (acetylating) / methylmalonate-semialdehyde dehydrogenase: BHE16_10310.
(S)-Methylmalonate semialdehyde <=> Methylmalonate. (S)-Methylmalonate semialdehyde + NAD+ + H2O <=> Methylmalonate + NADH + H+ (R03869, EC 1.2.1.3). Catalysed by aldehyde dehydrogenase (NAD+): BHE16_07920.
(S)-Methylmalonate semialdehyde <=> L-3-Aminoisobutanoate. L-3-Aminoisobutanoate + 2-Oxoglutarate <=> (S)-Methylmalonate semialdehyde + L-Glutamate (R04188, EC 2.6.1.22). Catalysed by 4-aminobutyrate aminotransferase / (S)-3-amino-2-methylpropionate transaminase / 5-aminovalerate transaminase: BHE16_11060.
2-Methylpropanoyl-CoA <=> [Dihydrolipoyllysine-residue (2-methylpropanoyl)transferase] S-(2-methylpropanoyl)dihydrolipoyllysine. 2-Methylpropanoyl-CoA + Enzyme N6-(dihydrolipoyl)lysine <=> CoA + [Dihydrolipoyllysine-residue (2-methylpropanoyl)transferase] S-(2-methylpropanoyl)dihydrolipoyllysine (R02662, EC 2.3.1.168). Catalysed by 2-oxoisovalerate dehydrogenase E2 component (dihydrolipoyl transacylase): BHE16_04270, BHE16_09035.
2-Phenylacetamide <=> Phenylacetic acid. 2-Phenylacetamide + H2O <=> Phenylacetic acid + Ammonia (R02540, EC 3.5.1.4). Catalysed by amidase: BHE16_07885.
Maleylpyruvate <=> 3-Fumarylpyruvate (R03868, EC 5.2.1.4). Catalysed by maleylpyruvate isomerase: BHE16_03755.
3-Fumarylpyruvate <=> Fumarate + Pyruvate. 3-Fumarylpyruvate + H2O <=> Fumarate + Pyruvate (R01085, EC 3.7.1.5). Catalysed by acylpyruvate hydrolase: BHE16_09085.
Mandelonitrile <=> Prunasin. Prunasin + H2O <=> Mandelonitrile + D-Glucose (R02558, EC 3.2.1.21). Catalysed by beta-glucosidase: BHE16_03495; beta-glucosidase: BHE16_09060.
Prunasin <=> Amygdalin. Prunasin + D-Glucose <=> Amygdalin + H2O (R02985, EC 3.2.1.21). Catalysed by beta-glucosidase: BHE16_03495; beta-glucosidase: BHE16_09060.
Quercetin <=> Isoquercitrin. Isoquercitrin + H2O <=> Quercetin + beta-D-Glucose (R13065, EC 3.2.1.21). Catalysed by beta-glucosidase: BHE16_03495; beta-glucosidase: BHE16_09060.
Ferulate <=> Feruloyl-CoA. Ferulate + CoA + ATP <=> Feruloyl-CoA + Products of ATP breakdown (R05744, EC 6.2.1.34). Catalysed by trans-feruloyl-CoA synthase: BHE16_10055.
Itaconate <=> Itaconyl-CoA. ATP + Itaconate + CoA <=> ADP + Orthophosphate + Itaconyl-CoA (R02404, EC 6.2.1.5). Catalysed by succinyl-CoA synthetase alpha subunit: BHE16_05695; succinyl-CoA synthetase beta subunit: BHE16_05700.
D-Fructose 6-phosphate <=> D-Fructose 1,6-bisphosphate. Diphosphate + D-Fructose 6-phosphate <=> Orthophosphate + D-Fructose 1,6-bisphosphate (R00764, EC 2.7.1.90). Catalysed by ATP-dependent phosphofructokinase / diphosphate-dependent phosphofructokinase: BHE16_11325.
GTP <=> Guanosine 3'-diphosphate 5'-triphosphate. ATP + GTP <=> AMP + Guanosine 3'-diphosphate 5'-triphosphate (R00429, EC 2.7.6.5). Catalysed by GTP diphosphokinase / guanosine-3',5'-bis(diphosphate) 3'-diphosphatase: BHE16_02295.
Guanosine 3'-diphosphate 5'-triphosphate <=> Guanosine 3',5'-bis(diphosphate). Guanosine 3'-diphosphate 5'-triphosphate + H2O <=> Guanosine 3',5'-bis(diphosphate) + Orthophosphate (R03409, EC 3.6.1.11, 3.6.1.40). Catalysed by exopolyphosphatase / guanosine-5'-triphosphate,3'-diphosphate pyrophosphatase: BHE16_05350, BHE16_10780.
Guanosine 3',5'-bis(diphosphate) <=> GDP. Guanosine 3',5'-bis(diphosphate) + H2O <=> GDP + Diphosphate (R00336, EC 3.1.7.2). Catalysed by GTP diphosphokinase / guanosine-3',5'-bis(diphosphate) 3'-diphosphatase: BHE16_02295.
GDP <=> GTP. GTP + Pyruvate <=> GDP + Phosphoenolpyruvate (R00430, EC 2.7.1.40). Catalysed by pyruvate kinase: BHE16_00935.
GTP <=> 3',5'-Cyclic GMP. GTP <=> 3',5'-Cyclic GMP + Diphosphate (R00434, EC 4.6.1.1). Catalysed by adenylate cyclase: BHE16_04715.
Guanine <=> GMP. GMP + Diphosphate <=> Guanine + 5-Phospho-alpha-D-ribose 1-diphosphate (R01229, EC 2.4.2.8). Catalysed by hypoxanthine phosphoribosyltransferase: BHE16_07805.
Xanthine <=> Xanthosine 5'-phosphate. Xanthosine 5'-phosphate + Diphosphate <=> Xanthine + 5-Phospho-alpha-D-ribose 1-diphosphate (R02142, EC 2.4.2.8). Catalysed by hypoxanthine phosphoribosyltransferase: BHE16_07805.
Xanthosine 5'-phosphate <=> Xanthosine. Xanthosine 5'-phosphate + H2O <=> Xanthosine + Orthophosphate (R02719, EC 3.1.3.5). Catalysed by 5'-nucleotidase: BHE16_06235.
Xanthosine <=> Xanthine. Xanthosine + Orthophosphate <=> Xanthine + alpha-D-Ribose 1-phosphate (R02297, EC 2.4.2.1). Catalysed by purine-nucleoside phosphorylase: BHE16_04815.
dGTP <=> dGMP. dGTP + H2O <=> dGMP + Diphosphate (R01855, EC 3.6.1.-). Catalysed by XTP/dITP diphosphohydrolase: BHE16_01330.
dGTP <=> Deoxyguanosine. dGTP + H2O <=> Deoxyguanosine + Triphosphate (R01856, EC 3.1.5.1). Catalysed by dGTPase: BHE16_04510.
Deoxyguanosine <=> dGMP. dGMP + H2O <=> Deoxyguanosine + Orthophosphate (R01968, EC 3.1.3.5). Catalysed by 5'-nucleotidase: BHE16_06235.
Deoxyguanosine <=> Guanine. Deoxyguanosine + Orthophosphate <=> Guanine + 2-Deoxy-D-ribose 1-phosphate (R01969, EC 2.4.2.1). Catalysed by purine-nucleoside phosphorylase: BHE16_04815.
Dihydrofolate <=> Folate. Dihydrofolate + NAD+ <=> Folate + NADH + H+ (R02235, EC 1.5.1.3). Catalysed by dihydrofolate reductase: BHE16_11265.
Folate <=> Tetrahydrofolate. Tetrahydrofolate + 2 NAD+ <=> Folate + 2 NADH + 2 H+ (R00937, EC 1.5.1.3). Catalysed by dihydrofolate reductase: BHE16_11265.
Tetrahydrofolate <=> 10-Formyltetrahydrofolate. 10-Formyltetrahydrofolate + H2O <=> Formate + Tetrahydrofolate (R00944, EC 3.5.1.10). Catalysed by formyltetrahydrofolate deformylase: BHE16_10095.
Folinic acid <=> 5,10-Methenyltetrahydrofolate. ATP + Folinic acid + H+ <=> ADP + Orthophosphate + 5,10-Methenyltetrahydrofolate (R02301, EC 6.3.3.2). Catalysed by 5-formyltetrahydrofolate cyclo-ligase: BHE16_11755.
Tetrahydrofolate <=> 10-Formyltetrahydrofolate. L-Methionyl-tRNA + 10-Formyltetrahydrofolate <=> Tetrahydrofolate + N-Formylmethionyl-tRNA (R03940, EC 2.1.2.9). Catalysed by methionyl-tRNA formyltransferase: BHE16_00820.
Tetrahydrofolate <=> 5,10-Methenyltetrahydrofolate. 5'-Phosphoribosylglycinamide + 5,10-Methenyltetrahydrofolate + H2O <=> 5'-Phosphoribosyl-N-formylglycinamide + Tetrahydrofolate (R04326, EC 2.1.2.2). Catalysed by phosphoribosylglycinamide formyltransferase 1: BHE16_05575.
Folate <=> Tetrahydrofolate. Tetrahydrofolate + 2 NADP+ <=> Folate + 2 NADPH + 2 H+ (R00940, EC 1.5.1.3). Catalysed by dihydrofolate reductase: BHE16_11265.
Dihydrofolate <=> Folate. Dihydrofolate + NADP+ <=> Folate + NADPH + H+ (R02236, EC 1.5.1.3). Catalysed by dihydrofolate reductase: BHE16_11265.
L-Methionine <=> Methanethiol. O-Acetyl-L-homoserine + Methanethiol <=> L-Methionine + Acetate (R00651, EC 2.5.1.49). Catalysed by O-acetylhomoserine (thiol)-lyase: BHE16_04595, BHE16_06940.
Thiosulfate <=> Sulfite. Thiosulfate + Cyanide ion <=> Sulfite + Thiocyanate (R01931, EC 2.8.1.1). Catalysed by thiosulfate/3-mercaptopyruvate sulfurtransferase: BHE16_00775, BHE16_01105.
Adenylyl sulfate <=> P1,P4-Bis(5'-adenosyl)tetraphosphate. Adenylyl sulfate + ATP <=> Sulfate + P1,P4-Bis(5'-adenosyl)tetraphosphate (R01618, EC 2.7.7.53). Catalysed by ATP adenylyltransferase: BHE16_02225.
Adenosine <=> Adenine. Adenosine + Orthophosphate <=> Adenine + alpha-D-Ribose 1-phosphate (R01561, EC 2.4.2.1). Catalysed by purine-nucleoside phosphorylase: BHE16_04815; purine-nucleoside/S-methyl-5'-thioadenosine phosphorylase / adenosine deaminase: BHE16_00420.
AMP <=> Adenine. AMP + Diphosphate <=> Adenine + 5-Phospho-alpha-D-ribose 1-diphosphate (R00190, EC 2.4.2.7). Catalysed by adenine phosphoribosyltransferase: BHE16_03750.
P1,P4-Bis(5'-adenosyl)tetraphosphate <=> ADP. ADP + ATP <=> Orthophosphate + P1,P4-Bis(5'-adenosyl)tetraphosphate (R00126, EC 2.7.7.53). Catalysed by ATP adenylyltransferase: BHE16_02225.
ATP <=> 3',5'-Cyclic AMP. ATP <=> 3',5'-Cyclic AMP + Diphosphate (R00089, EC 4.6.1.1). Catalysed by adenylate cyclase: BHE16_04715.
dATP <=> dADP. dATP + Pyruvate <=> dADP + Phosphoenolpyruvate (R01138, EC 2.7.1.40). Catalysed by pyruvate kinase: BHE16_00935.
dADP <=> dAMP. ATP + dAMP <=> ADP + dADP (R01547, EC 2.7.4.3). Catalysed by adenylate kinase: BHE16_11540.
dAMP <=> Deoxyadenosine. dAMP + H2O <=> Deoxyadenosine + Orthophosphate (R02088, EC 3.1.3.5). Catalysed by 5'-nucleotidase: BHE16_06235.
Deoxyadenosine <=> Deoxyinosine. Deoxyadenosine + H2O <=> Deoxyinosine + Ammonia (R02556, EC 3.5.4.4). Catalysed by adenosine deaminase: BHE16_05375.
Deoxyadenosine <=> Adenine. Deoxyadenosine + Orthophosphate <=> Adenine + 2-Deoxy-D-ribose 1-phosphate (R02557, EC 2.4.2.1). Catalysed by purine-nucleoside phosphorylase: BHE16_04815.
Dimethyl sulfone <=> Methanesulfonic acid. Dimethyl sulfone + 2 Reduced FMN + 2 Oxygen <=> Methanesulfonic acid + Formaldehyde + 2 FMN + 2 H2O (R10203, EC 1.14.14.35). Catalysed by dimethylsulfone monooxygenase: BHE16_04525.
Methanesulfonic acid <=> Sulfite. Methanesulfonic acid + Reduced FMN + Oxygen <=> FMN + Sulfite + H2O + Formaldehyde (R10206, EC 1.14.14.34, 1.14.14.5). Catalysed by FMN reductase: BHE16_05605.
1-(5'-Phosphoribosyl)-5-amino-4-imidazolecarboxamide <=> 5-Amino-4-imidazolecarboxyamide. 1-(5'-Phosphoribosyl)-5-amino-4-imidazolecarboxamide + Diphosphate <=> 5-Amino-4-imidazolecarboxyamide + 5-Phospho-alpha-D-ribose 1-diphosphate (R04378, EC 2.4.2.7). Catalysed by adenine phosphoribosyltransferase: BHE16_03750.
Hypoxanthine <=> Deoxyinosine. Deoxyinosine + Orthophosphate <=> Hypoxanthine + 2-Deoxy-D-ribose 1-phosphate (R02748, EC 2.4.2.1). Catalysed by purine-nucleoside phosphorylase: BHE16_04815.
IMP <=> Hypoxanthine. IMP + Diphosphate <=> Hypoxanthine + 5-Phospho-alpha-D-ribose 1-diphosphate (R01132, EC 2.4.2.8). Catalysed by hypoxanthine phosphoribosyltransferase: BHE16_07805.
IMP <=> GMP. IMP + Ammonia + NADP+ <=> GMP + NADPH + H+ (R01134, EC 1.7.1.7). Catalysed by GMP reductase: BHE16_09350.
Dimethylallyl diphosphate <=> tRNA containing 6-isopentenyladenosine. Dimethylallyl diphosphate + tRNA adenine <=> Diphosphate + tRNA containing 6-isopentenyladenosine (R01122, EC 2.5.1.75). Catalysed by tRNA dimethylallyltransferase: BHE16_03960.
3-Methyl-2-oxobutanoic acid <=> L-Valine. L-Valine + Pyruvate <=> 3-Methyl-2-oxobutanoic acid + L-Alanine (R01215, EC 2.6.1.66). Catalysed by alanine-synthesizing transaminase: BHE16_11795.
3-Methyl-2-oxobutanoic acid <=> [Dihydrolipoyllysine-residue (2-methylpropanoyl)transferase] S-(2-methylpropanoyl)dihydrolipoyllysine. 3-Methyl-2-oxobutanoic acid + Enzyme N6-(lipoyl)lysine <=> [Dihydrolipoyllysine-residue (2-methylpropanoyl)transferase] S-(2-methylpropanoyl)dihydrolipoyllysine + CO2 (R01701, EC 1.2.4.4). Catalysed by 2-oxoisovalerate dehydrogenase E1 component subunit alpha: BHE16_04280, BHE16_09025; 2-oxoisovalerate dehydrogenase E1 component subunit beta: BHE16_04275, BHE16_09030.
2-Oxobutanoate <=> 2-(alpha-Hydroxypropyl)thiamine diphosphate. 2-Oxobutanoate + Thiamin diphosphate <=> 2-(alpha-Hydroxypropyl)thiamine diphosphate + CO2 (R10996, EC 1.2.4.4). Catalysed by 2-oxoisovalerate dehydrogenase E1 component subunit alpha: BHE16_04280, BHE16_09025; 2-oxoisovalerate dehydrogenase E1 component subunit beta: BHE16_04275, BHE16_09030.
2-(alpha-Hydroxypropyl)thiamine diphosphate <=> Enzyme N6-(S-propyldihydrolipoyl)lysine. 2-(alpha-Hydroxypropyl)thiamine diphosphate + Enzyme N6-(lipoyl)lysine <=> Enzyme N6-(S-propyldihydrolipoyl)lysine + Thiamin diphosphate (R10997, EC 1.2.4.4). Catalysed by 2-oxoisovalerate dehydrogenase E1 component subunit alpha: BHE16_04280, BHE16_09025; 2-oxoisovalerate dehydrogenase E1 component subunit beta: BHE16_04275, BHE16_09030.
(S)-3-Methyl-2-oxopentanoic acid <=> [Dihydrolipoyllysine-residue (2-methylpropanoyl)transferase] S-(2-methylbutanoyl)dihydrolipoyllysine. (S)-3-Methyl-2-oxopentanoic acid + Enzyme N6-(lipoyl)lysine <=> [Dihydrolipoyllysine-residue (2-methylpropanoyl)transferase] S-(2-methylbutanoyl)dihydrolipoyllysine + CO2 (R04225, EC 1.2.4.4). Catalysed by 2-oxoisovalerate dehydrogenase E1 component subunit alpha: BHE16_04280, BHE16_09025; 2-oxoisovalerate dehydrogenase E1 component subunit beta: BHE16_04275, BHE16_09030.
(S)-2-Methylbutanoyl-CoA <=> [Dihydrolipoyllysine-residue (2-methylpropanoyl)transferase] S-(2-methylbutanoyl)dihydrolipoyllysine. (S)-2-Methylbutanoyl-CoA + Enzyme N6-(dihydrolipoyl)lysine <=> CoA + [Dihydrolipoyllysine-residue (2-methylpropanoyl)transferase] S-(2-methylbutanoyl)dihydrolipoyllysine (R03174, EC 2.3.1.168). Catalysed by 2-oxoisovalerate dehydrogenase E2 component (dihydrolipoyl transacylase): BHE16_04270, BHE16_09035.
D-Fructose <=> D-Fructose 6-phosphate. ATP + D-Fructose <=> ADP + D-Fructose 6-phosphate (R00760, EC 2.7.1.4). Catalysed by fructokinase: BHE16_07970.
D-Fructose 1-phosphate <=> Glycerone phosphate. D-Fructose 1-phosphate <=> Glycerone phosphate + D-Glyceraldehyde (R02568, EC 4.1.2.13). Catalysed by fructose-bisphosphate aldolase, class II: BHE16_07065.
alpha-D-Glucose <=> beta-D-Glucose (R01602, EC 5.1.3.3). Catalysed by aldose 1-epimerase: BHE16_05230.
beta-D-Glucose <=> beta-D-Glucose 6-phosphate. ATP + beta-D-Glucose <=> ADP + beta-D-Glucose 6-phosphate (R01600, EC 2.7.1.2). Catalysed by glucokinase: BHE16_03385.
beta-D-Glucose <=> beta-D-Glucose 6-phosphate. Polyphosphate + beta-D-Glucose <=> Polyphosphate + beta-D-Glucose 6-phosphate (R02187, EC 2.7.1.63). Catalysed by polyphosphate glucokinase: BHE16_00470.
CTP <=> CMP. CTP + H2O <=> CMP + Diphosphate (R00515, EC 3.6.1.-). Catalysed by nucleoside triphosphate pyrophosphatase: BHE16_04770.
CMP <=> Cytidine. CMP + H2O <=> Cytidine + Orthophosphate (R00511, EC 3.1.3.5). Catalysed by 5'-nucleotidase: BHE16_06235.
Cytidine <=> Uridine. Cytidine + H2O <=> Uridine + Ammonia (R01878, EC 3.5.4.5). Catalysed by cytidine deaminase: BHE16_05390.
Uracil <=> Cytosine. Cytosine + H2O <=> Uracil + Ammonia (R00974, EC 3.5.4.1). Catalysed by cytosine/creatinine deaminase: BHE16_07040.
CMP <=> Cytidine. ATP + Cytidine <=> ADP + CMP (R00513, EC 2.7.1.48). Catalysed by uridine kinase: BHE16_02175.
CMP <=> Cytidine. UTP + Cytidine <=> UDP + CMP (R00516). Catalysed by uridine kinase: BHE16_02175.
CMP <=> Cytidine. GTP + Cytidine <=> GDP + CMP (R00517, EC 2.7.1.48). Catalysed by uridine kinase: BHE16_02175.
CMP <=> Cytidine. dATP + Cytidine <=> dADP + CMP (R01548). Catalysed by uridine kinase: BHE16_02175.
CMP <=> Cytidine. dGTP + Cytidine <=> dGDP + CMP (R02091). Catalysed by uridine kinase: BHE16_02175.
CMP <=> Cytidine. dCTP + Cytidine <=> dCDP + CMP (R02371). Catalysed by uridine kinase: BHE16_02175.
CMP <=> Cytidine. dUTP + Cytidine <=> dUDP + CMP (R02372). Catalysed by uridine kinase: BHE16_02175.
CDP <=> CMP. ATP + CMP <=> ADP + CDP (R00512, EC 2.7.4.25). Catalysed by CMP/dCMP kinase: BHE16_03550.
dCTP <=> dUTP. dCTP + H2O <=> dUTP + Ammonia (R02325, EC 3.5.4.13). Catalysed by dCTP deaminase: BHE16_10445.
dUDP <=> dUMP. ATP + dUMP <=> ADP + dUDP (R02098, EC 2.7.4.9). Catalysed by dTMP kinase: BHE16_06170.
L-Serine <=> Dehydroalanine. L-Serine <=> Dehydroalanine + H2O (R00590, EC 4.3.1.17). Catalysed by L-serine dehydratase: BHE16_10275.
L-Serine <=> L-Cysteine. L-Serine + Hydrogen sulfide <=> L-Cysteine + H2O (R00891, EC 4.2.1.22). Catalysed by cystathionine beta-synthase: BHE16_11170.
L-Serine <=> 5,10-Methylenetetrahydromethanopterin. L-Serine + 5,6,7,8-Tetrahydromethanopterin <=> 5,10-Methylenetetrahydromethanopterin + Glycine + H2O (R09099, EC 2.1.2.1). Catalysed by glycine hydroxymethyltransferase: BHE16_05535, BHE16_08830.
Chitobiose <=> N-Acetyl-D-glucosamine. Chitobiose + H2O <=> 2 N-Acetyl-D-glucosamine (R00022, EC 3.2.1.52). Catalysed by beta-N-acetylhexosaminidase: BHE16_11680.
Uroporphyrinogen I <=> Coproporphyrinogen I. Uroporphyrinogen I <=> Coproporphyrinogen I + 4 CO2 (R04972, EC 4.1.1.37). Catalysed by uroporphyrinogen decarboxylase: BHE16_00050.
Heme <=> Heme O. Heme + H2O + trans,trans-Farnesyl diphosphate <=> Heme O + Diphosphate (R07411, EC 2.5.1.141). Catalysed by heme o synthase: BHE16_03115.
Hydroxyproline <=> L-1-Pyrroline-3-hydroxy-5-carboxylate. Hydroxyproline + NAD+ <=> L-1-Pyrroline-3-hydroxy-5-carboxylate + NADH + H+ (R03291, EC 1.5.1.2). Catalysed by pyrroline-5-carboxylate reductase: BHE16_10790.
Hydroxyproline <=> L-1-Pyrroline-3-hydroxy-5-carboxylate. Hydroxyproline + NADP+ <=> L-1-Pyrroline-3-hydroxy-5-carboxylate + NADPH + H+ (R03293, EC 1.5.1.2). Catalysed by pyrroline-5-carboxylate reductase: BHE16_10790.
alpha-D-Ribose 1-phosphate <=> D-Ribose 5-phosphate (R01057, EC 5.4.2.2). Catalysed by phosphoglucomutase: BHE16_07915.
UMP <=> UTP. UTP + H2O <=> UMP + Diphosphate (R00662, EC 3.6.1.-). Catalysed by nucleoside triphosphate pyrophosphatase: BHE16_04770.
UMP <=> Uridine. UMP + H2O <=> Uridine + Orthophosphate (R00963, EC 3.1.3.5). Catalysed by 5'-nucleotidase: BHE16_06235.
UMP <=> Uracil. UMP + Diphosphate <=> Uracil + 5-Phospho-alpha-D-ribose 1-diphosphate (R00966, EC 2.4.2.9). Catalysed by uracil phosphoribosyltransferase: BHE16_06360; pyrimidine operon attenuation protein / uracil phosphoribosyltransferase: BHE16_02395.
UMP <=> Uridine. UTP + Uridine <=> UDP + UMP (R00967). Catalysed by uridine kinase: BHE16_02175.
UMP <=> Uridine. GTP + Uridine <=> GDP + UMP (R00968, EC 2.7.1.48). Catalysed by uridine kinase: BHE16_02175.
UMP <=> Uridine. ITP + Uridine <=> IDP + UMP (R00970). Catalysed by uridine kinase: BHE16_02175.
UMP <=> Uridine. dGTP + Uridine <=> dGDP + UMP (R01880). Catalysed by uridine kinase: BHE16_02175.
UMP <=> Uridine. dTTP + Uridine <=> dTDP + UMP (R02097). Catalysed by uridine kinase: BHE16_02175.
UMP <=> Uridine. dCTP + Uridine <=> dCDP + UMP (R02327). Catalysed by uridine kinase: BHE16_02175.
UMP <=> Uridine. dUTP + Uridine <=> dUDP + UMP (R02332). Catalysed by uridine kinase: BHE16_02175.
Thiamin diphosphate <=> Thiamin triphosphate. Thiamin diphosphate + ADP <=> Thiamin triphosphate + AMP (R11319, EC 2.7.4.3). Catalysed by adenylate kinase: BHE16_11540.
Inositol 1-phosphate <=> myo-Inositol. Inositol 1-phosphate + H2O <=> myo-Inositol + Orthophosphate (R01185, EC 3.1.3.25). Catalysed by myo-inositol-1(or 4)-monophosphatase: BHE16_04700, BHE16_05650.
4-Hydroxybenzoate <=> 4-Hydroxybenzaldehyde. 4-Hydroxybenzaldehyde + NAD+ + H2O <=> 4-Hydroxybenzoate + NADH + H+ (R01293, EC 1.2.1.28). Catalysed by benzaldehyde dehydrogenase (NAD): BHE16_09250.
4-Hydroxybenzoate <=> 3,4-Dihydroxybenzoate. 4-Hydroxybenzoate + Oxygen + NADPH + H+ <=> 3,4-Dihydroxybenzoate + NADP+ + H2O (R01298, EC 1.14.13.2). Catalysed by p-hydroxybenzoate 3-monooxygenase: BHE16_09945.
2-Polyprenyl-6-methoxy-1,4-benzoquinone <=> 2-Polyprenyl-3-methyl-6-methoxy-1,4-benzoquinone. 2-Polyprenyl-6-methoxy-1,4-benzoquinone + S-Adenosyl-L-methionine <=> 2-Polyprenyl-3-methyl-6-methoxy-1,4-benzoquinone + S-Adenosyl-L-homocysteine (R08774). Catalysed by demethylmenaquinone methyltransferase / 2-methoxy-6-polyprenyl-1,4-benzoquinol methylase: BHE16_11015.
Links Ubiquinol and Ubiquinone. 2 Ubiquinol + Oxygen + 4 H+ <=> 2 Ubiquinone + 2 H2O + 4 H+ (R11325, EC 7.1.1.7). Catalysed by cytochrome bd ubiquinol oxidase subunit I: BHE16_00605; cytochrome bd ubiquinol oxidase subunit II: BHE16_00610.
meso-2,6-Diaminoheptanedioate <=> UDP-N-acetylmuramoyl-L-alanyl-gamma-D-glutamyl-meso-2,6-diaminopimelate. ATP + UDP-N-acetylmuramoyl-L-alanyl-D-glutamate + meso-2,6-Diaminoheptanedioate <=> ADP + Orthophosphate + UDP-N-acetylmuramoyl-L-alanyl-gamma-D-glutamyl-meso-2,6-diaminopimelate (R02788, EC 6.3.2.13). Catalysed by UDP-N-acetylmuramoyl-L-alanyl-D-glutamate--2,6-diaminopimelate ligase: BHE16_00375.
UDP-N-acetylmuramoyl-L-alanyl-gamma-D-glutamyl-meso-2,6-diaminopimelate <=> UDP-N-acetylmuramoyl-L-alanyl-D-glutamyl-6-carboxy-L-lysyl-D-alanyl-D-alanine. ATP + UDP-N-acetylmuramoyl-L-alanyl-gamma-D-glutamyl-meso-2,6-diaminopimelate + D-Alanyl-D-alanine <=> ADP + Orthophosphate + UDP-N-acetylmuramoyl-L-alanyl-D-glutamyl-6-carboxy-L-lysyl-D-alanyl-D-alanine (R04617, EC 6.3.2.10). Catalysed by UDP-N-acetylmuramoyl-tripeptide--D-alanyl-D-alanine ligase: BHE16_00380.
UDP-N-acetylmuramoyl-L-alanyl-D-glutamyl-6-carboxy-L-lysyl-D-alanyl-D-alanine <=> Undecaprenyl-diphospho-N-acetylmuramoyl-L-alanyl-D-glutamyl-meso-2,6-diaminopimeloyl-D-alanyl-D-alanine. UDP-N-acetylmuramoyl-L-alanyl-D-glutamyl-6-carboxy-L-lysyl-D-alanyl-D-alanine + di-trans,poly-cis-Undecaprenyl phosphate <=> UMP + Undecaprenyl-diphospho-N-acetylmuramoyl-L-alanyl-D-glutamyl-meso-2,6-diaminopimeloyl-D-alanyl-D-alanine (R05630, EC 2.7.8.13). Catalysed by phospho-N-acetylmuramoyl-pentapeptide-transferase: BHE16_00385.
Undecaprenyl-diphospho-N-acetylmuramoyl-L-alanyl-D-glutamyl-meso-2,6-diaminopimeloyl-D-alanyl-D-alanine <=> Undecaprenyl-diphospho-N-acetylmuramoyl-(N-acetylglucosamine)-L-alanyl-D-glutamyl-meso-2,6-diaminopimeloyl-D-alanyl-D-alanine. Undecaprenyl-diphospho-N-acetylmuramoyl-L-alanyl-D-glutamyl-meso-2,6-diaminopimeloyl-D-alanyl-D-alanine + UDP-N-acetyl-alpha-D-glucosamine <=> Undecaprenyl-diphospho-N-acetylmuramoyl-(N-acetylglucosamine)-L-alanyl-D-glutamyl-meso-2,6-diaminopimeloyl-D-alanyl-D-alanine + UDP (R05032, EC 2.4.1.227). Catalysed by UDP-N-acetylglucosamine--N-acetylmuramyl-(pentapeptide) pyrophosphoryl-undecaprenol N-acetylglucosamine transferase: BHE16_00400.
Sucrose <=> D-Glucose + D-Fructose. Sucrose + H2O <=> D-Fructose + D-Glucose (R00801, EC 3.2.1.20). Catalysed by alpha-glucosidase: BHE16_05975, BHE16_07435.
UDP-glucose <=> alpha,alpha'-Trehalose 6-phosphate. UDP-glucose + alpha-D-Glucose 6-phosphate <=> UDP + alpha,alpha'-Trehalose 6-phosphate (R02737, EC 2.4.1.15). Catalysed by trehalose 6-phosphate synthase: BHE16_05955.
alpha,alpha'-Trehalose 6-phosphate <=> alpha,alpha-Trehalose. alpha,alpha'-Trehalose 6-phosphate + H2O <=> alpha,alpha-Trehalose + Orthophosphate (R02778, EC 3.1.3.12). Catalysed by trehalose 6-phosphate phosphatase: BHE16_05960.
Cellobiose <=> D-Glucose. Cellobiose + H2O <=> 2 D-Glucose (R00306, EC 3.2.1.21). Catalysed by beta-glucosidase: BHE16_03495; beta-glucosidase: BHE16_09060.
Cellodextrin <=> Cellobiose. Cellodextrin + (n-2) H2O <=> (n-2) D-Glucose + Cellobiose (R02887, EC 3.2.1.21). Catalysed by beta-glucosidase: BHE16_03495; beta-glucosidase: BHE16_09060.
beta-D-Glucoside <=> D-Glucose. beta-D-Glucoside + H2O <=> D-Glucose + ROH (R03527, EC 3.2.1.21). Catalysed by beta-glucosidase: BHE16_03495; beta-glucosidase: BHE16_09060.
D-Glucuronolactone <=> D-Glucarate. D-Glucuronolactone + NAD+ + 2 H2O <=> D-Glucarate + NADH + H+ (R02957, EC 1.2.1.3). Catalysed by aldehyde dehydrogenase (NAD+): BHE16_07920.
O-Succinyl-L-homoserine <=> 2-Oxobutanoate. O-Succinyl-L-homoserine + H2O <=> 2-Oxobutanoate + Succinate + Ammonia (R00999, EC 2.5.1.48). Catalysed by cystathionine gamma-synthase: BHE16_06165, BHE16_11175.
O-Succinyl-L-homoserine <=> L-Homocysteine. O-Succinyl-L-homoserine + Hydrogen sulfide <=> L-Homocysteine + Succinate (R01288, EC 2.5.1.48). Catalysed by cystathionine gamma-synthase: BHE16_06165, BHE16_11175.
Indole-3-acetaldehyde <=> Indole-3-acetate. Indole-3-acetaldehyde + NAD+ + H2O <=> Indole-3-acetate + NADH + H+ (R02678, EC 1.2.1.3). Catalysed by aldehyde dehydrogenase (NAD+): BHE16_07920.
(Indol-3-yl)acetamide <=> Indole-3-acetate. (Indol-3-yl)acetamide + H2O <=> Indole-3-acetate + Ammonia (R03096, EC 3.5.1.4). Catalysed by amidase: BHE16_07885.
3-Oxoadipyl-CoA <=> 3-Oxoadipate. Succinyl-CoA + 3-Oxoadipate <=> Succinate + 3-Oxoadipyl-CoA (R02990, EC 2.8.3.6). Catalysed by 3-oxoadipate CoA-transferase, alpha subunit: BHE16_09965; 3-oxoadipate CoA-transferase, beta subunit: BHE16_09970.
Nicotinate D-ribonucleotide <=> Nicotinate. Nicotinate D-ribonucleotide + Diphosphate + ADP + Orthophosphate <=> Nicotinate + 5-Phospho-alpha-D-ribose 1-diphosphate + ATP + H2O + H+ (R01724, EC 6.3.4.21). Catalysed by nicotinate phosphoribosyltransferase: BHE16_01300.
Nicotinate <=> Nicotinamide. Nicotinamide + H2O <=> Nicotinate + Ammonia (R01268, EC 3.5.1.19). Catalysed by nicotinamidase/pyrazinamidase: BHE16_04620.
Nicotinate D-ribonucleotide <=> Deamino-NAD+. Deamino-NAD+ + H2O <=> AMP + Nicotinate D-ribonucleotide (R03004, EC 3.6.1.22). Catalysed by NAD+ diphosphatase: BHE16_00130.
Nicotinate D-ribonucleotide <=> Nicotinate D-ribonucleoside. Nicotinate D-ribonucleotide + H2O <=> Nicotinate D-ribonucleoside + Orthophosphate (R03346, EC 3.1.3.5). Catalysed by 5'-nucleotidase: BHE16_06235.
Nicotinate D-ribonucleoside <=> Nicotinate. Nicotinate D-ribonucleoside + Orthophosphate <=> Nicotinate + alpha-D-Ribose 1-phosphate + H+ (R02295, EC 2.4.2.1). Catalysed by purine-nucleoside phosphorylase: BHE16_04815.
NAD+ <=> NADP+. ATP + NAD+ <=> ADP + NADP+ (R00104, EC 2.7.1.23). Catalysed by NAD+ kinase: BHE16_03685.
dGDP <=> dGTP. dGTP + Pyruvate <=> dGDP + Phosphoenolpyruvate (R01858, EC 2.7.1.40). Catalysed by pyruvate kinase: BHE16_00935.
dGDP <=> dGMP. ATP + dGMP <=> ADP + dGDP (R02090, EC 2.7.4.8). Catalysed by guanylate kinase: BHE16_02435.
dCDP <=> dCMP. ATP + dCMP <=> ADP + dCDP (R01665, EC 2.7.4.25). Catalysed by CMP/dCMP kinase: BHE16_03550.
Links Enzyme N6-(lipoyl)lysine + 4-Methyl-2-oxopentanoate and [Dihydrolipoyllysine-residue (2-methylpropanoyl)transferase] S-(3-methylbutanoyl)dihydrolipoyllysine. 4-Methyl-2-oxopentanoate + Enzyme N6-(lipoyl)lysine <=> [Dihydrolipoyllysine-residue (2-methylpropanoyl)transferase] S-(3-methylbutanoyl)dihydrolipoyllysine + CO2 (R01702, EC 1.2.4.4). Catalysed by 2-oxoisovalerate dehydrogenase E1 component subunit alpha: BHE16_04280, BHE16_09025; 2-oxoisovalerate dehydrogenase E1 component subunit beta: BHE16_04275, BHE16_09030.
L-Alanine <=> Pyruvate. L-Alanine + NAD+ + H2O <=> Pyruvate + Ammonia + NADH + H+ (R00396, EC 1.4.1.1). Catalysed by alanine dehydrogenase: BHE16_09290.
L-Alanine <=> D-Alanine (R00401, EC 5.1.1.1). Catalysed by alanine racemase: BHE16_11645.
4-Guanidinobutanamide <=> 4-Guanidinobutanoate. 4-Guanidinobutanamide + H2O <=> 4-Guanidinobutanoate + Ammonia (R03180, EC 3.5.1.4). Catalysed by amidase: BHE16_07885.
Indole <=> L-Tryptophan. L-Serine + Indole <=> L-Tryptophan + H2O (R00674, EC 4.2.1.20). Catalysed by tryptophan synthase alpha chain: BHE16_00910; tryptophan synthase beta chain: BHE16_00905.
3-Dehydroshikimate <=> Shikimate. Shikimate + NAD+ <=> 3-Dehydroshikimate + NADH + H+ (R06847, EC 1.1.1.24). Catalysed by quinate/shikimate dehydrogenase (NAD+): BHE16_08020.
Pyridoxamine phosphate <=> Pyridoxamine. ATP + Pyridoxamine <=> ADP + Pyridoxamine phosphate (R02493, EC 2.7.1.35). Catalysed by pyridoxine kinase: BHE16_06515.
D-Gluconic acid <=> 6-Phospho-D-gluconate. ATP + D-Gluconic acid <=> ADP + 6-Phospho-D-gluconate (R01737, EC 2.7.1.12). Catalysed by gluconokinase: BHE16_08040.
